A KEGG organism pathway
Organism: Salmonella enterica subsp. enterica serovar Typhimurium ST4/74 (Prokaryotes > Bacteria > Enterobacteria > Salmonella)
Projected from a reference pathway through KEGG orthologs, so not all of it need apply to this organism.

## Genes
- srfJ (STM474_4623): lysosomal glucosyl ceramidase-like protein [K01201; EC 3.2.1.45]
- hutH (STM474_0816): histidine ammonia-lyase [K01745; EC 4.3.1.3]

The pathway described above: Cornified envelope formation - Salmonella enterica subsp. enterica serovar Typhimurium ST4/74
KEGG pathway seb04382
Class: Organismal Systems > Development and regeneration
